Ribosome - Bifidobacterium longum DJO10A
KEGG pathway blj03010
Organism: Bifidobacterium longum DJO10A (Prokaryotes > Bacteria > Actinomycetota > Bifidobacterium)
Derived from the reference map by orthology, which does not show that the pathway is active here.
Class: Genetic Information Processing > Translation

Genes
rplA (BLD_1624): large subunit ribosomal protein L1 [K02863]
rplJ (BLD_1667): large subunit ribosomal protein L10 [K02864]
rplK (BLD_1623): large subunit ribosomal protein L11 [K02867]
rplM (BLD_1693): Ribosomal protein L13 [K02871]
rplN (BLD_1717): large subunit ribosomal protein L14 [K02874]
rplO (BLD_1726): large subunit ribosomal protein L15 [K02876]
rplP (BLD_1714): large subunit ribosomal protein L16 [K02878]
rplQ (BLD_1734): large subunit ribosomal protein L17 [K02879]
rplR (BLD_1723): large subunit ribosomal protein L18 [K02881]
rplT (BLD_0234): large subunit ribosomal protein L20 [K02887]
rplU (BLD_1616): large subunit ribosomal protein L21 [K02888]
rplV (BLD_1712): large subunit ribosomal protein L22 [K02890]
rplW (BLD_1709): large subunit ribosomal protein L23 [K02892]
rplX (BLD_1718): large subunit ribosomal protein L24 [K02895]
rplY (BLD_0587): large subunit ribosomal protein L25 [K02897]
rpmA (BLD_1617): large subunit ribosomal protein L27 [K02899]
rpmB (BLD_1088): large subunit ribosomal protein L28 [K02902]
rpmC (BLD_1715): large subunit ribosomal protein L29 [K02904]
rplC (BLD_1707): large subunit ribosomal protein L3 [K02906]
rpmD (BLD_1725): large subunit ribosomal protein L30 [K02907]
rpmE (BLD_1888): large subunit ribosomal protein L31 [K02909]
rpmF (BLD_1040): large subunit ribosomal protein L32 [K02911]
rpmG (BLD_1680): large subunit ribosomal protein L33 [K02913]
rpmH (BLD_1437): large subunit ribosomal protein L34 [K02914]
rpmI (BLD_0233): large subunit ribosomal protein L35 [K02916]
rpmJ (BLD_1730): large subunit ribosomal protein L36 [K02919]
rplD (BLD_1708): large subunit ribosomal protein L4 [K02926]
rplE (BLD_1719): large subunit ribosomal protein L5 [K02931]
rplL (BLD_1668): large subunit ribosomal protein L7/L12 [K02935]
rplI (BLD_1216): large subunit ribosomal protein L9 [K02939]
rpsA (BLD_0745): small subunit ribosomal protein S1 [K02945]
rpsK (BLD_1732): small subunit ribosomal protein S11 [K02948]
rpsL (BLD_0855): small subunit ribosomal protein S12 [K02950]
rpsM (BLD_1731): small subunit ribosomal protein S13 [K02952]
rpsN (BLD_1720): small subunit ribosomal protein S14 [K02954]
rpsO (BLD_1663): small subunit ribosomal protein S15 [K02956]
rpsP (BLD_1052): small subunit ribosomal protein S16 [K02959]
rpsQ (BLD_1716): small subunit ribosomal protein S17 [K02961]
rpsR (BLD_1217): small subunit ribosomal protein S18 [K02963]
rpsS (BLD_1711): small subunit ribosomal protein S19 [K02965]
rpsB (BLD_0403): small subunit ribosomal protein S2 [K02967]
rpsT (BLD_0583): Ribosomal protein S20 [K02968]
rpsC (BLD_1713): small subunit ribosomal protein S3 [K02982]
rpsD (BLD_0623): small subunit ribosomal protein S4 [K02986]
rpsE (BLD_1724): small subunit ribosomal protein S5 [K02988]
rpsF (BLD_1219): small subunit ribosomal protein S6 [K02990]
rpsG (BLD_0854): small subunit ribosomal protein S7 [K02992]
rpsH (BLD_1721): small subunit ribosomal protein S8 [K02994]
rpsI (BLD_1694): small subunit ribosomal protein S9 [K02996]
